Carbon fixation in photosynthetic organisms in Neisseria meningitidis serogroup B (strain alpha710)
Subsystem of Path2Models BMID000000142328, a genome-scale metabolic model of Neisseria meningitidis serogroup B (strain alpha710). It holds 17 reactions and 12 genes.
The model assigns no subsystems; reactions are grouped by the KEGG pathway of their KEGG reaction, so a group may be only a fragment of its pathway. Arrows are two-way because the pipeline did not curate directions.

1. D-fructose-1,6-bisphosphate D-glyceraldehyde-3-phosphate-lyase (glycerone-phosphate-forming), EC 4.1.2.13
   D-fructofuranose 1,6-bisphosphate(4-) <-> D-glyceraldehyde 3-phosphate + glycerone phosphate  (intracellular)
   Genes: NMBB_2132

2. D-glyceraldehyde-3-phosphate:NAD+ oxidoreductase (phosphorylating), EC 1.2.1.12, 1.2.1.13, 1.2.1.59
   H(+) + NADH(2-) + 3-phosphonato-D-glyceroyl phosphate(4-) <-> D-glyceraldehyde 3-phosphate + NAD(+) + phosphate  (intracellular)
   Genes: NMBB_0219 or NMBB_2459

3. D-glyceraldehyde-3-phosphate aldose-ketose-isomerase, EC 5.3.1.1
   glycerone phosphate <-> D-glyceraldehyde 3-phosphate  (intracellular)
   Genes: NMBB_2152

4. Sedoheptulose-7-phosphate:D-glyceraldehyde-3-phosphate glycolaldehyde transferase, EC 2.2.1.1
   sedoheptulose 7-phosphate(2-) + D-glyceraldehyde 3-phosphate <-> D-xylulose 5-phosphate(2-) + D-ribose 5-phosphate  (intracellular)
   Genes: NMBB_1097

5. D-ribose-5-phosphate aldose-ketose-isomerase, EC 5.3.1.20, 5.3.1.6
   D-ribulose 5-phosphate(2-) <-> D-ribose 5-phosphate  (intracellular)
   Genes: NMBB_1737

6. D-Ribulose-5-phosphate 3-epimerase, EC 5.1.3.1
   D-xylulose 5-phosphate(2-) <-> D-ribulose 5-phosphate(2-)  (intracellular)
   Genes: NMBB_1331

7. D-Fructose 6-phosphate:D-glyceraldehyde-3-phosphate glycolaldehyde transferase, EC 2.2.1.1
   D-xylulose 5-phosphate(2-) + D-erythrose 4-phosphate(2-) <-> D-glyceraldehyde 3-phosphate + beta-D-fructofuranose 6-phosphate(2-)  (intracellular)
   Genes: NMBB_1097

8. D-glyceraldehyde-3-phosphate:NADP+ oxidoreductase (phosphorylating), EC 1.2.1.13, 1.2.1.59
   H(+) + 3-phosphonato-D-glyceroyl phosphate(4-) + NADPH <-> NADP(+) + D-glyceraldehyde 3-phosphate + phosphate  (intracellular)
   Genes: NMBB_0219 or NMBB_2459

9. (S)-Malate:NADP+ oxidoreductase(oxaloacetate-decarboxylating), EC 1.1.1.38, 1.1.1.39, 1.1.1.40, 4.1.1.3
   CO(2) + pyruvate + NADPH <-> NADP(+) + (S)-malate  (intracellular)
   Genes: NMBB_0750

10. (S)-malate:NAD+ oxidoreductase (decarboxylating), EC 1.1.1.38, 1.1.1.39, 1.1.1.40, 4.1.1.3
   NAD(+) + (S)-malate <-> NADH(2-) + CO(2) + pyruvate  (intracellular)
   Genes: NMBB_0750

11. phosphate:oxaloacetate carboxy-lyase (adding phosphate;phosphoenolpyruvate-forming), EC 4.1.1.31
   H(+) + oxaloacetate + phosphate <-> CO(2) + H2O + phosphoenolpyruvate  (intracellular)
   Genes: NMBB_2367

12. ATP:oxaloacetate carboxy-lyase (transphosphorylating;phosphoenolpyruvate-forming), EC 4.1.1.49
   CO(2) + ADP + phosphoenolpyruvate <-> ATP + oxaloacetate  (intracellular)
   Genes: NMBB_2367

13. L-Aspartate:2-oxoglutarate aminotransferase, EC 2.6.1.1
   oxaloacetate + L-glutamate <-> 2-oxoglutarate + L-aspartate(1-)  (intracellular)
   Genes: NMBB_1071

14. L-Alanine:2-oxoglutarate aminotransferase, EC 2.6.1.2
   pyruvate + L-glutamate <-> 2-oxoglutarate + L-alanine zwitterion  (intracellular)
   Genes: NMBB_1071

15. D-Fructose-1,6-bisphosphate 1-phosphohydrolase, EC 3.1.3.11
   H2O + D-fructofuranose 1,6-bisphosphate(4-) <-> beta-D-fructofuranose 6-phosphate(2-) + phosphate  (intracellular)
   Genes: NMBB_1187

16. Sedoheptulose 1,7-bisphosphate D-glyceraldehyde-3-phosphate-lyase, EC 4.1.2.-, 4.1.2.13
   D-erythrose 4-phosphate(2-) + glycerone phosphate <-> sedoheptulose 1,7-bisphosphate(4-)  (intracellular)
   Genes: NMBB_2132

17. ATP:3-phospho-D-glycerate 1-phosphotransferase, EC 2.7.2.3
   3-phosphonato-D-glyceroyl phosphate(4-) + ADP <-> 3-phospho-D-glycerate + ATP  (intracellular)
   Genes: NMBB_0011